Glycerophospholipid metabolism in Enterococcus raffinosus DSM 5633 (part 1 of 2)
Subsystem of AGORA2 Enterococcus raffinosus DSM 5633, a genome-scale metabolic model of Enterococcus raffinosus DSM 5633, version 2.01. It holds 151 reactions and 25 genes.

1. 14-methyl-hexa-decanoyl-ACP[acyl-carrier-protein] transferase, EC 2.3.1.180
   14-methyl-hexa-decanoyl-ACP + CoA <-> acyl carrier protein + fa12coa,Anteiso-C17:0 CoA Anteisoheptadecanoyl-CoA  (cytosol)
   Genes: RV13_RS08990
   MetaNetX MNXR53361

2. 2-methylbutanoyl-CoA[acyl-carrier-protein] transferase, EC 2.3.1.180
   2-methylbutanoyl-CoA(4-) + acyl carrier protein <-> 2-methylbutanoyl-ACP,2-methylbutyryl-ACP + CoA  (cytosol)
   Genes: RV13_RS08990
   MetaNetX MNXR53357

3. 12-methyl-tetra-decanoyl-ACP[acyl-carrier-protein] transferase, EC 2.3.1.180
   12-methyl-tetra-decanoyl-ACP + CoA <-> acyl carrier protein + fa4coa,Anteiso-C15:0 CoA Anteisopentadecanoyl-CoA  (cytosol)
   Genes: RV13_RS08990
   MetaNetX MNXR53360

4. 2-methylpropionyl-CoA[acyl-carrier-protein] transferase, EC 2.3.1.180
   acyl carrier protein + isobutyryl-CoA(4-) <-> 2-methylpropionyl-ACP,isobutyryl-ACP + CoA  (cytosol)
   Genes: RV13_RS08990
   MetaNetX MNXR53359

5. 14-methyl-pentadecanoyl-ACP[acyl-carrier-protein] transferase, EC 2.3.1.180
   14-methyl-pentadecanoyl-ACP + CoA <-> acyl carrier protein + fa6coa,Iso-C16:0 CoA Isohexadecanoyl-CoA  (cytosol)
   Genes: RV13_RS08990
   MetaNetX MNXR53365

6. 15-methyl-hexa-decanoyl-ACP[acyl-carrier-protein] transferase, EC 2.3.1.180
   15-methyl-hexa-decanoyl-ACP + CoA <-> acyl carrier protein + fa11coa, Iso-C17:0 CoA Isoheptadecanoyl-CoA  (cytosol)
   Genes: RV13_RS08990
   MetaNetX MNXR53363

7. 13-methyl-tetra-decanoyl-ACP[acyl-carrier-protein] transferase, EC 2.3.1.180
   13-methyl-tetra-decanoyl-ACP + CoA <-> acyl carrier protein + fa3coa,Iso-C15:0 CoA Isopentadecanoyl-CoA  (cytosol)
   Genes: RV13_RS08990
   MetaNetX MNXR53362

8. 12-methyl-tridecanoyl-ACP[acyl-carrier-protein] transferase, EC 2.3.1.180
   12-methyl-tridecanoyl-ACP + CoA <-> acyl carrier protein + fa1coa,Iso-C14:0 CoA Isotetradecanoyl-CoA  (cytosol)
   Genes: RV13_RS08990
   MetaNetX MNXR53364

9. 3-methylbutanoyl-CoA[acyl-carrier-protein] transferase, EC 2.3.1.180
   acyl carrier protein + Isovaleryl-CoA <-> 3-methylbutanoyl-ACP,isovaleryl-ACP + CoA  (cytosol)
   Genes: RV13_RS08990
   MetaNetX MNXR53358

10. hexadecanoyl-ACP[acyl-carrier-protein] transferase, EC 2.3.1.180
   CoA + Palmitoyl-ACP (n-C16:0ACP) <-> acyl carrier protein + Palmitoyl-CoA (n-C16:0CoA)  (cytosol)
   Genes: RV13_RS08990
   MetaNetX MNXR78083

11. stearyl-ACP[acyl-carrier-protein] transferase, EC 2.3.1.180
   CoA + Octadecanoyl-ACP (n-C18:0ACP) <-> acyl carrier protein + Stearoyl-CoA (n-C18:0CoA)  (cytosol)
   Genes: RV13_RS08990
   MetaNetX MNXR53368

12. tetradecanoyl-ACP[acyl-carrier-protein] transferase, EC 2.3.1.180
   CoA + Myristoyl-ACP (n-C14:0ACP) <-> acyl carrier protein + Tetradecanoyl-CoA (n-C14:0CoA)  (cytosol)
   Genes: RV13_RS08990
   MetaNetX MNXR53366

13. myristoyl-1-acylglycerol-3-phosphate O-acyltransferase, EC 2.3.1.51
   1-tetradecanoyl-sn-glycerol 3-phosphate + Tetradecanoyl-CoA (n-C14:0CoA) -> CoA + 1,2-ditetradecanoyl-sn-glycerol 3-phosphate  (cytosol)
   Genes: RV13_RS06665
   MetaNetX MNXR94333

14. CDP-diacylglycerol synthetase (n-C14:0), EC 2.7.7.41
   CTP + H+ + 1,2-ditetradecanoyl-sn-glycerol 3-phosphate -> CDP-1,2-ditetradecanoylglycerol + Diphosphate  (cytosol)
   Genes: RV13_RS08695
   MetaNetX MNXR82152

15. Phosphatidylglycerol synthase (n-C14:0), EC 2.7.8.5
   CDP-1,2-ditetradecanoylglycerol + Glycerol 3-phosphate -> CMP + H+ + Phosphatidylglycerophosphate (ditetradecanoyl, n-C14:0)  (cytosol)
   Genes: RV13_RS06585 or RV13_RS11765
   MetaNetX MNXR69693

16. stearoyl-1-acylglycerol-3-phosphate O-acyltransferase, EC 2.3.1.51
   1-octadecanoyl-sn-glycerol 3-phosphate + Stearoyl-CoA (n-C18:0CoA) -> CoA + 1,2-dioctadecanoyl-sn-glycerol 3-phosphate  (cytosol)
   Genes: RV13_RS06665
   MetaNetX MNXR94334

17. CDP-diacylglycerol synthetase (n-C18:0), EC 2.7.7.41
   CTP + H+ + 1,2-dioctadecanoyl-sn-glycerol 3-phosphate -> CDP-1,2-dioctadecanoylglycerol + Diphosphate  (cytosol)
   Genes: RV13_RS08695
   MetaNetX MNXR82154

18. Phosphatidylglycerol synthase (n-C18:0), EC 2.7.8.5
   CDP-1,2-dioctadecanoylglycerol + Glycerol 3-phosphate -> CMP + H+ + Phosphatidylglycerophosphate (dioctadecanoyl, n-C18:0)  (cytosol)
   Genes: RV13_RS06585 or RV13_RS11765
   MetaNetX MNXR69698

19. phosphatidylglycerol phosphate phosphatase (n-C18:0), EC 3.1.3.27
   H2O + Phosphatidylglycerophosphate (dioctadecanoyl, n-C18:0) -> Phosphatidylglycerol (dioctadecanoyl, n-C18:0) + phosphate  (cytosol)
   MetaNetX MNXR69686

20. stearoyl-cardiolipin synthase, EC 2.7.8.-
   2 Phosphatidylglycerol (dioctadecanoyl, n-C18:0) <-> cardiolipin (tetraoctadecanoyl, n-C18:0) + Glycerol  (cytosol)
   Genes: RV13_RS03700 or RV13_RS04565
   MetaNetX MNXR80555

21. myristoyl-cardiolipin synthase, EC 2.7.8.-
   2 Phosphatidylglycerol (ditetradecanoyl, n-C14:0) <-> cardiolipin (tetratetradecanoyl, n-C14:0) + Glycerol  (cytosol)
   Genes: RV13_RS03700 or RV13_RS04565
   MetaNetX MNXR94338

22. palmitoyl-cardiolipin synthase, EC 2.7.8.-
   2 Phosphatidylglycerol (dihexadecanoyl, n-C16:0) <-> cardiolipin (tetrahexadecanoyl, n-C16:0) + Glycerol  (cytosol)
   Genes: RV13_RS03700 or RV13_RS04565
   MetaNetX MNXR80553

23. anteisopentadecanoyl-cardiolipin synthase, EC 2.7.8.-
   2 Phosphatidylglycerol (12-methyl-tetradecanoyl, anteiso-C15) <-> cardiolipin (12-methyl-tetradecanoyl, anteiso-C15) + Glycerol  (cytosol)
   Genes: RV13_RS04565 or RV13_RS03700
   MetaNetX MNXR80560

24. anteisoheptadecanoyl-cardiolipin synthase, EC 2.7.8.-
   2 Phosphatidylglycerol (14-methyl-hexadecanoyl, anteiso-C17) <-> cardiolipin (14-methyl-hexadecanoyl, anteiso-C17) + Glycerol  (cytosol)
   Genes: RV13_RS03700 or RV13_RS04565
   MetaNetX MNXR80557

25. isotetradecanoyl-cardiolipin synthase, EC 2.7.8.-
   2 Phosphatidylglycerol (12-methyltridecanoyl, iso-C14) <-> cardiolipin (12-methyl-tridecanoyl, iso-C14) + Glycerol  (cytosol)
   Genes: RV13_RS04565 or RV13_RS03700
   MetaNetX MNXR80558

26. isopentadecanoyl-cardiolipin synthase, EC 2.7.8.-
   2 Phosphatidylglycerol (13-methyltetradecanoyl, iso-C15) <-> cardiolipin (13-methyl-tetradecanoyl, iso-C15) + Glycerol  (cytosol)
   Genes: RV13_RS04565 or RV13_RS03700
   MetaNetX MNXR80559

27. isohexadecanoyl-cardiolipin synthase, EC 2.7.8.-
   2 Phosphatidylglycerol (14-methylpentadecanoyl, iso-C16) <-> cardiolipin (14-methyl-pentadecanoyl, iso-C16) + Glycerol  (cytosol)
   Genes: RV13_RS03700 or RV13_RS04565
   MetaNetX MNXR80561

28. isoheptadecanoyl-cardiolipin synthase, EC 2.7.8.-
   2 Phosphatidylglycerol (15-methyl-hexadecanoyl, iso-C17) <-> cardiolipin (15-methyl-hexadecanoyl, iso-C17) + Glycerol  (cytosol)
   Genes: RV13_RS03700 or RV13_RS04565
   MetaNetX MNXR80556

29. Glycerol dehydrogenase, EC 1.1.1.6
   Glycerol + NAD+ -> glycerone + H+ + NADH  (cytosol)
   Genes: RV13_RS09420 or RV13_RS07840 or RV13_RS02165 or RV13_RS16690 or RV13_RS13365
   MetaNetX MNXR69172

30. dihydroxyacetone kinase, EC 2.7.1.29
   ATP + glycerone -> ADP + Dihydroxyacetone phosphate + H+  (cytosol)
   Genes: RV13_RS09345 or RV13_RS09350
   MetaNetX MNXR1537

31. Glycerol-3-Phosphate Dehydrogenase (NAD), EC 1.1.1.94
   Glycerol 3-phosphate + NAD+ <-> Dihydroxyacetone phosphate + H+ + NADH  (cytosol)
   Genes: RV13_RS03775
   MetaNetX MNXR2438

32. Glycerol Kinase, EC 2.7.1.30
   ATP + Glycerol -> ADP + Glycerol 3-phosphate + H+  (cytosol)
   Genes: RV13_RS01215
   Rhea 21647; KEGG R00847; MetaNetX MNXR100348

33. glycerol-3-phosphate acyltransferase (C12:0), EC 2.3.1.15
   Dodecanoyl-ACP (n-C12:0ACP) + Glycerol 3-phosphate -> 1-acyl-sn-glycerol 3-phosphate(2-) + acyl carrier protein  (cytosol)
   Genes: RV13_RS08065 and RV13_RS03045
   MetaNetX MNXR55513

34. 1-tetradecanoyl-sn-glycerol 3-phosphate O-acyltransferase (n-C12:0), EC 2.3.1.51
   1-acyl-sn-glycerol 3-phosphate(2-) + Dodecanoyl-ACP (n-C12:0ACP) -> acyl carrier protein + 1,2-didodecanoyl-sn-glycerol 3-phosphate  (cytosol)
   Genes: RV13_RS06665
   MetaNetX MNXR68311

35. CDP-diacylglycerol synthetase (n-C12:0), EC 2.7.7.41
   CTP + H+ + 1,2-didodecanoyl-sn-glycerol 3-phosphate -> CDP-1,2-didodecanoylglycerol + Diphosphate  (cytosol)
   Genes: RV13_RS08695
   MetaNetX MNXR68647

36. Phosphatidylglycerol synthase (n-C12:0), EC 2.7.8.5
   CDP-1,2-didodecanoylglycerol + Glycerol 3-phosphate -> CMP + H+ + Phosphatidylglycerophosphate (didodecanoyl, n-C12:0)  (cytosol)
   Genes: RV13_RS06585 or RV13_RS11765
   MetaNetX MNXR69692

37. Lysophospholipase L1 (2-acylglycerophosphotidate, n-C12:0), EC 3.1.1.5
   1-acyl-sn-glycerol 3-phosphate(2-) + H2O -> laurate + Glycerol 3-phosphate + H+  (cytosol)
   Genes: RV13_RS12335
   MetaNetX MNXR3269

38. glycerol-3-phosphate acyltransferase (C14:0), EC 2.3.1.15
   Glycerol 3-phosphate + Myristoyl-ACP (n-C14:0ACP) -> 1-tetradecanoyl-sn-glycerol 3-phosphate + acyl carrier protein  (cytosol)
   Genes: RV13_RS08065 and RV13_RS03045
   MetaNetX MNXR69065

39. 1-tetradecanoyl-sn-glycerol 3-phosphate O-acyltransferase (n-C14:0), EC 2.3.1.51
   1-tetradecanoyl-sn-glycerol 3-phosphate + Myristoyl-ACP (n-C14:0ACP) -> acyl carrier protein + 1,2-ditetradecanoyl-sn-glycerol 3-phosphate  (cytosol)
   Genes: RV13_RS06665
   MetaNetX MNXR81582

40. Lysophospholipase L1 (2-acylglycerophosphotidate, n-C14:0), EC 3.1.1.5
   1-tetradecanoyl-sn-glycerol 3-phosphate + H2O -> Glycerol 3-phosphate + H+ + tetradecanoate (n-C14:0)  (cytosol)
   Genes: RV13_RS12335
   MetaNetX MNXR3270

41. glycerol-3-phosphate acyltransferase (C14:1), EC 2.3.1.15
   Glycerol 3-phosphate + cis-tetradec-7-enoyl-[acyl-carrier protein] (n-C14:1) -> 1-tetradec-7-enoyl-sn-glycerol 3-phosphate + acyl carrier protein  (cytosol)
   Genes: RV13_RS03045 and RV13_RS08065
   MetaNetX MNXR69066

42. 1-tetradec-7-enoyl-sn-glycerol 3-phosphate O-acyltransferase (n-C14:1), EC 2.3.1.51
   1-tetradec-7-enoyl-sn-glycerol 3-phosphate + cis-tetradec-7-enoyl-[acyl-carrier protein] (n-C14:1) -> acyl carrier protein + 1,2-ditetradec-7-enoyl-sn-glycerol 3-phosphate  (cytosol)
   Genes: RV13_RS06665
   MetaNetX MNXR68313

43. CDP-diacylglycerol synthetase (n-C14:1), EC 2.7.7.41
   CTP + H+ + 1,2-ditetradec-7-enoyl-sn-glycerol 3-phosphate -> CDP-1,2-ditetradec-7-enoylglycerol + Diphosphate  (cytosol)
   Genes: RV13_RS08695
   MetaNetX MNXR68649

44. Phosphatidylglycerol synthase (n-C14:1), EC 2.7.8.5
   CDP-1,2-ditetradec-7-enoylglycerol + Glycerol 3-phosphate -> CMP + H+ + Phosphatidylglycerophosphate (ditetradec-7-enoyl, n-C14:1)  (cytosol)
   Genes: RV13_RS06585 or RV13_RS11765
   MetaNetX MNXR69694

45. Lysophospholipase L1 (2-acylglycerophosphotidate, n-C14:1), EC 3.1.1.5
   1-tetradec-7-enoyl-sn-glycerol 3-phosphate + H2O -> Glycerol 3-phosphate + H+ + tetradecenoate (n-C14:1)  (cytosol)
   Genes: RV13_RS12335
   MetaNetX MNXR69333

46. glycerol-3-phosphate acyltransferase (C16:0), EC 2.3.1.15
   Glycerol 3-phosphate + Palmitoyl-ACP (n-C16:0ACP) -> 1-hexadecanoyl-sn-glycerol 3-phosphate + acyl carrier protein  (cytosol)
   Genes: RV13_RS08065 and RV13_RS03045
   MetaNetX MNXR69067

47. palmitoyl-1-acylglycerol-3-phosphate O-acyltransferase, EC 2.3.1.51
   1-hexadecanoyl-sn-glycerol 3-phosphate + Palmitoyl-CoA (n-C16:0CoA) -> CoA + 1,2-dihexadecanoyl-sn-glycerol 3-phosphate  (cytosol)
   Genes: RV13_RS06665
   MetaNetX MNXR94332

48. CDP-diacylglycerol synthetase (n-C16:0), EC 2.7.7.41
   CTP + H+ + 1,2-dihexadecanoyl-sn-glycerol 3-phosphate -> CDP-1,2-dihexadecanoylglycerol + Diphosphate  (cytosol)
   Genes: RV13_RS08695
   MetaNetX MNXR82153

49. Phosphatidylglycerol synthase (n-C16:0), EC 2.7.8.5
   CDP-1,2-dihexadecanoylglycerol + Glycerol 3-phosphate -> CMP + H+ + Phosphatidylglycerophosphate (dihexadecanoyl, n-C16:0)  (cytosol)
   Genes: RV13_RS11765 or RV13_RS06585
   MetaNetX MNXR69695

50. 1-hexadecanoyl-sn-glycerol 3-phosphate O-acyltransferase (n-C16:0), EC 2.3.1.51
   1-hexadecanoyl-sn-glycerol 3-phosphate + Palmitoyl-ACP (n-C16:0ACP) -> acyl carrier protein + 1,2-dihexadecanoyl-sn-glycerol 3-phosphate  (cytosol)
   Genes: RV13_RS06665
   MetaNetX MNXR81583

51. Lysophospholipase L1 (2-acylglycerophosphotidate, n-C16:0), EC 3.1.1.5
   1-hexadecanoyl-sn-glycerol 3-phosphate + H2O -> Glycerol 3-phosphate + H+ + Hexadecanoate (n-C16:0)  (cytosol)
   Genes: RV13_RS12335
   MetaNetX MNXR69334

52. glycerol-3-phosphate acyltransferase (C16:1), EC 2.3.1.15
   Glycerol 3-phosphate + cis-hexadec-9-enoyl-[acyl-carrier protein] (n-C16:1) -> 1-hexadec-9-enoyl-sn-glycerol 3-phosphate + acyl carrier protein  (cytosol)
   Genes: RV13_RS03045 and RV13_RS08065
   MetaNetX MNXR82925

53. 1-hexadec-7-enoyl-sn-glycerol 3-phosphate O-acyltransferase (n-C16:1), EC 2.3.1.51
   1-hexadec-9-enoyl-sn-glycerol 3-phosphate + cis-hexadec-9-enoyl-[acyl-carrier protein] (n-C16:1) -> acyl carrier protein + 1,2-dihexadec-9-enoyl-sn-glycerol 3-phosphate  (cytosol)
   Genes: RV13_RS06665
   MetaNetX MNXR81585

54. CDP-diacylglycerol synthetase (n-C16:1), EC 2.7.7.41
   CTP + H+ + 1,2-dihexadec-9-enoyl-sn-glycerol 3-phosphate -> CDP-1,2-dihexadec-9-enoylglycerol + Diphosphate  (cytosol)
   Genes: RV13_RS08695
   MetaNetX MNXR68652

55. Phosphatidylglycerol synthase (n-C16:1), EC 2.7.8.5
   CDP-1,2-dihexadec-9-enoylglycerol + Glycerol 3-phosphate -> CMP + H+ + Phosphatidylglycerophosphate (dihexadec-9-enoyl, n-C16:1)  (cytosol)
   Genes: RV13_RS06585 or RV13_RS11765
   MetaNetX MNXR69697

56. Lysophospholipase L1 (2-acylglycerophosphotidate, n-C16:1), EC 3.1.1.5
   1-hexadec-9-enoyl-sn-glycerol 3-phosphate + H2O -> Glycerol 3-phosphate + H+ + Hexadecenoate (n-C16:1)  (cytosol)
   Genes: RV13_RS12335
   MetaNetX MNXR80380

57. glycerol-3-phosphate acyltransferase (C18:0), EC 2.3.1.15
   Glycerol 3-phosphate + Octadecanoyl-ACP (n-C18:0ACP) -> 1-octadecanoyl-sn-glycerol 3-phosphate + acyl carrier protein  (cytosol)
   Genes: RV13_RS03045 and RV13_RS08065
   MetaNetX MNXR82926

58. 1-octadecanoyl-sn-glycerol 3-phosphate O-acyltransferase (n-C18:0), EC 2.3.1.51
   1-octadecanoyl-sn-glycerol 3-phosphate + Octadecanoyl-ACP (n-C18:0ACP) -> acyl carrier protein + 1,2-dioctadecanoyl-sn-glycerol 3-phosphate  (cytosol)
   Genes: RV13_RS06665
   MetaNetX MNXR81586

59. Lysophospholipase L1 (2-acylglycerophosphotidate, n-C18:0), EC 3.1.1.5
   1-octadecanoyl-sn-glycerol 3-phosphate + H2O -> Glycerol 3-phosphate + H+ + octadecanoate (n-C18:0)  (cytosol)
   Genes: RV13_RS12335
   MetaNetX MNXR69336

60. glycerol-3-phosphate acyltransferase (C18:1), EC 2.3.1.15
   Glycerol 3-phosphate + cis-octadec-11-enoyl-[acyl-carrier protein] (n-C18:1) -> 1-octadec-11-enoyl-sn-glycerol 3-phosphate + acyl carrier protein  (cytosol)
   Genes: RV13_RS08065 and RV13_RS03045
   MetaNetX MNXR82928

61. 1-octadec-7-enoyl-sn-glycerol 3-phosphate O-acyltransferase (n-C18:1), EC 2.3.1.51
   1-octadec-11-enoyl-sn-glycerol 3-phosphate + cis-octadec-11-enoyl-[acyl-carrier protein] (n-C18:1) -> acyl carrier protein + 1,2-dioctadec-11-enoyl-sn-glycerol 3-phosphate  (cytosol)
   Genes: RV13_RS06665
   MetaNetX MNXR81588

62. CDP-diacylglycerol synthetase (n-C18:1), EC 2.7.7.41
   CTP + H+ + 1,2-dioctadec-11-enoyl-sn-glycerol 3-phosphate -> CDP-1,2-dioctadec-11-enoylglycerol + Diphosphate  (cytosol)
   Genes: RV13_RS08695
   MetaNetX MNXR68654

63. Phosphatidylglycerol synthase (n-C18:1), EC 2.7.8.5
   CDP-1,2-dioctadec-11-enoylglycerol + Glycerol 3-phosphate -> CMP + H+ + Phosphatidylglycerophosphate (dioctadec-11-enoyl, n-C18:1)  (cytosol)
   Genes: RV13_RS11765 or RV13_RS06585
   MetaNetX MNXR69699

64. Lysophospholipase L1 (2-acylglycerophosphotidate, n-C18:1), EC 3.1.1.5
   1-octadec-11-enoyl-sn-glycerol 3-phosphate + H2O -> Glycerol 3-phosphate + H+ + octadecenoate (n-C18:1)  (cytosol)
   Genes: RV13_RS12335
   MetaNetX MNXR69337

65. anteisopentadecanoyl-glycerol-3-phosphate O-acyltransferase, EC 2.3.1.15
   fa4coa,Anteiso-C15:0 CoA Anteisopentadecanoyl-CoA + Glycerol 3-phosphate + H+ -> 1-anteisopentadecanoyl-sn-glycerol 3-phosphate (12-methyl-tetradecanoyl, anteiso-C15) + CoA  (cytosol)
   Genes: RV13_RS03045 and RV13_RS08065
   MetaNetX MNXR28666

66. anteisopentadecanoyl-1-acylglycerol-3-phosphate O-acyltransferase, EC 2.3.1.51
   1-anteisopentadecanoyl-sn-glycerol 3-phosphate (12-methyl-tetradecanoyl, anteiso-C15) + fa4coa,Anteiso-C15:0 CoA Anteisopentadecanoyl-CoA -> CoA + H+ + 1,2-dianteisopentadecanoyl-sn-glycerol 3-phosphate (12-methyl-tetradecanoyl, anteiso-C15)  (cytosol)
   Genes: RV13_RS06665
   MetaNetX MNXR28675

67. anteisopentadecanoyl-phosphatidate cytidylyltransferase, EC 2.7.7.41
   CTP + H+ + 1,2-dianteisopentadecanoyl-sn-glycerol 3-phosphate (12-methyl-tetradecanoyl, anteiso-C15) -> CDP-1,2-dianteisopentadecanoylglycerol (12-methyl-tetradecanoyl, anteiso-C15) + Diphosphate  (cytosol)
   Genes: RV13_RS08695
   MetaNetX MNXR80505

68. anteisopentadecanoyl-CDPdiacylglycerolsn-glycerol-3-phosphate 3-phosphatidyltransferase, EC 2.7.8.5
   CDP-1,2-dianteisopentadecanoylglycerol (12-methyl-tetradecanoyl, anteiso-C15) + Glycerol 3-phosphate -> CMP + H+ + Phosphatidylglycerophosphate (12-methyl-tetradecanoyl, anteiso-C15)  (cytosol)
   Genes: RV13_RS11765 or RV13_RS06585
   MetaNetX MNXR28720

69. anteisoheptadecanoyl-glycerol-3-phosphate O-acyltransferase, EC 2.3.1.15
   fa12coa,Anteiso-C17:0 CoA Anteisoheptadecanoyl-CoA + Glycerol 3-phosphate -> 1-anteisoheptadecanoyl-sn-glycerol 3-phosphate (14-methyl-hexadecanoyl, anteiso-C17) + CoA  (cytosol)
   Genes: RV13_RS08065 and RV13_RS03045
   MetaNetX MNXR28663

70. anteisoheptadecanoyl-1-acylglycerol-3-phosphate O-acyltransferase, EC 2.3.1.51
   1-anteisoheptadecanoyl-sn-glycerol 3-phosphate (14-methyl-hexadecanoyl, anteiso-C17) + fa12coa,Anteiso-C17:0 CoA Anteisoheptadecanoyl-CoA -> CoA + 1,2-dianteisoheptadecanoyl-sn-glycerol 3-phosphate (14-methyl-hexadecanoyl, anteiso-C17)  (cytosol)
   Genes: RV13_RS06665
   MetaNetX MNXR28671

71. anteisoheptadecanoyl-phosphatidate cytidylyltransferase, EC 2.7.7.41
   CTP + H+ + 1,2-dianteisoheptadecanoyl-sn-glycerol 3-phosphate (14-methyl-hexadecanoyl, anteiso-C17) -> CDP-1,2-dianteisoheptadecanoylglycerol (14-methyl-hexadecanoyl, anteiso-C17) + Diphosphate  (cytosol)
   Genes: RV13_RS08695
   MetaNetX MNXR80502

72. anteisoheptadecanoyl-CDPdiacylglycerolsn-glycerol-3-phosphate 3-phosphatidyltransferase, EC 2.7.8.5
   CDP-1,2-dianteisoheptadecanoylglycerol (14-methyl-hexadecanoyl, anteiso-C17) + Glycerol 3-phosphate -> CMP + H+ + Phosphatidylglycerophosphate (14-methyl-hexadecanoyl, anteiso-C17)  (cytosol)
   Genes: RV13_RS11765 or RV13_RS06585
   MetaNetX MNXR28717

73. anteisoheptadecanoyl-Phosphatidylglycerophosphate phosphohydrolase, EC 3.1.3.27
   H2O + Phosphatidylglycerophosphate (14-methyl-hexadecanoyl, anteiso-C17) -> Phosphatidylglycerol (14-methyl-hexadecanoyl, anteiso-C17) + phosphate  (cytosol)
   MetaNetX MNXR28723

74. anteisoheptadecanoyl-CDPdiacylglycerol-serine O-phosphatidyltransferase, EC 2.7.8.8
   CDP-1,2-dianteisoheptadecanoylglycerol (14-methyl-hexadecanoyl, anteiso-C17) + L-serine -> CMP + H+ + Phosphatidylserine (14-methyl-hexadecanoyl, anteiso-C17)  (cytosol)
   MetaNetX MNXR28684

75. anteisoheptadecanoyl-phosphatidylserine decarboxylase, EC 4.1.1.65
   H+ + Phosphatidylserine (14-methyl-hexadecanoyl, anteiso-C17) -> CO2 + Phosphatidylethanolamine (14-methyl-hexadecanoyl, anteiso-C17)  (cytosol)
   MetaNetX MNXR28690

76. isotetradecanoyl-glycerol-3-phosphate O-acyltransferase, EC 2.3.1.15
   Glycerol 3-phosphate + H+ + fa1coa,Iso-C14:0 CoA Isotetradecanoyl-CoA -> 1-isotetradecanoyl-sn-glycerol 3-phosphate (12-methyl-tridecanoyl, iso-C14) + CoA  (cytosol)
   Genes: RV13_RS08065 and RV13_RS03045
   MetaNetX MNXR28664